One subsystem of KBase model GCF_000007465.2, a genome-scale metabolic model of Streptococcus mutans UA159: 7 reactions and 4 genes.
The model file names no subsystems; reactions are grouped by the subsystem or pathway that their identifiers have in BiGG, VMH, KEGG or MetaCyc, so a group may be only a fragment of its pathway.

1. D-erythrose 4-phosphate:NAD+ oxidoreductase, EC 1.2.1.72
   H2O + NAD + D-Erythrose4-phosphate → NADH + 2 H+ + 4-Phosphoerythronate  (cytosol)
   Genes: SMU_360

2. ATP:pyridoxal 5'-phosphotransferase, EC 2.7.1.35
   ATP + Pyridoxal ⇌ ADP + Pyridoxal phosphate + H+  (cytosol)
   Genes: SMU_954

3. O-Phospho-4-hydroxy-L-threonine phospho-lyase (adding water), EC 4.2.3.1
   H2O + 4-(Phosphonooxy)-threonine → Phosphate + 4-Hydroxy-L-threonine  (cytosol)
   Genes: SMU_70

4. ATP:pyridoxine 5'-phosphotransferase, EC 2.7.1.-, 2.7.1.35
   ATP + Pyridoxol ⇌ ADP + H+ + Pyridoxine phosphate  (cytosol)
   Genes: SMU_954

5. ATP:pyridoxal 5'-phosphotransferase, EC 2.7.1.35
   ATP + PM ⇌ ADP + H+ + Pyridoxamine phosphate  (cytosol)
   Genes: SMU_954

6. O-Phospho-4-hydroxy-L-threonine:2-oxoglutarate aminotransferase, EC 2.6.1.52
   2-Oxoglutarate + 4-(Phosphonooxy)-threonine ⇌ L-Glutamate + 2-Oxo-3-hydroxy-4-phosphobutanoate  (cytosol)
   Genes: SMU_1656

7. Pyridoxal 5-phosphate synthase
   L-Glutamine + Glyceraldehyde3-phosphate + D-Ribulose5-phosphate → 3 H2O + Phosphate + Pyridoxal phosphate + L-Glutamate + H+  (cytosol)

Subsystem: Vitamin B6 metabolism